Reactions with no subsystem in an organism or community that the file does not name (part 277 of 494)
Subsystem of ME_matrix_GlcAer_WT (opencobra/cobratoolbox), a genome-scale metabolic model of an organism or community that the file does not name. It holds 61636 reactions.

- 10875 H2O + rib_70_elo1_b4304_25_cplx -> 10875 EF-G.GDP + 10875 EF-Tu.GDP + 650 ala1_tRNA + 300 ala2_tRNA + 275 arg1_tRNA + 25 argU_tRNA + 25 argW_tRNA + 25 argX_tRNA + 175 asn1_tRNA + 300 asp1_tRNA + 75 cysT_tRNA + 25 fmet_tRNA + 175 gln1_tRNA + 50 gln2_tRNA + 275 glu1_tRNA + 925 gly1_tRNA + 100 glyT_tRNA + 175 glyU_tRNA + 21750 H+ + 125 hisR_tRNA + 1250 ile1_tRNA + 75 ile2_tRNA + 625 leu1_tRNA + 100 leu2_tRNA + 300 leuU_tRNA + 100 leuW_tRNA + 150 leuZ_tRNA + 375 lys1_tRNA + 500 met1_tRNA + 54500 mg2 + 575 phe1_tRNA + 21750 Phosphate + 175 pro1_tRNA + 125 pro2_tRNA + 125 proL_tRNA + 50 proM_tRNA + rib_70_elo2_b4304_25_cplx + 100 ser1_tRNA + 50 ser2_tRNA + 125 ser3_tRNA + 50 serT_tRNA + 250 serV_tRNA + 225 thr1_tRNA + 50 thr2_tRNA + 200 thr3_tRNA + 25 thrU_tRNA + 100 trpT_tRNA + 300 tyr1_tRNA + 500 val1_tRNA + 450 val2_tRNA + 250 val3_tRNA. tl_elo_b4304_25_rib2, no gene assigned.
- 3720 EF-G.GTP + 240 EF-Tu.GTP.ala1-tRNA + 70 EF-Tu.GTP.ala2-tRNA + 170 EF-Tu.GTP.arg1-tRNA + 30 EF-Tu.GTP.argW-tRNA + 30 EF-Tu.GTP.argX-tRNA + 90 EF-Tu.GTP.asn1-tRNA + 260 EF-Tu.GTP.asp1-tRNA + 90 EF-Tu.GTP.cysT-tRNA + 120 EF-Tu.GTP.gln1-tRNA + 20 EF-Tu.GTP.gln2-tRNA + 200 EF-Tu.GTP.glu1-tRNA + 210 EF-Tu.GTP.gly1-tRNA + 40 EF-Tu.GTP.glyT-tRNA + 50 EF-Tu.GTP.glyU-tRNA + 100 EF-Tu.GTP.hisR-tRNA + 230 EF-Tu.GTP.ile1-tRNA + 40 EF-Tu.GTP.ile2-tRNA + 160 EF-Tu.GTP.leu1-tRNA + 40 EF-Tu.GTP.leu2-tRNA + 80 EF-Tu.GTP.leuU-tRNA + 30 EF-Tu.GTP.leuW-tRNA + 50 EF-Tu.GTP.leuZ-tRNA + 110 EF-Tu.GTP.lys1-tRNA + 100 EF-Tu.GTP.met1-tRNA + 100 EF-Tu.GTP.phe1-tRNA + 50 EF-Tu.GTP.pro1-tRNA + 90 EF-Tu.GTP.pro2-tRNA + 50 EF-Tu.GTP.proL-tRNA + 30 EF-Tu.GTP.proM-tRNA + 30 EF-Tu.GTP.ser1-tRNA + 50 EF-Tu.GTP.ser2-tRNA + 30 EF-Tu.GTP.ser3-tRNA + 50 EF-Tu.GTP.serT-tRNA + 50 EF-Tu.GTP.serV-tRNA + 80 EF-Tu.GTP.thr1-tRNA + 70 EF-Tu.GTP.thr2-tRNA + 50 EF-Tu.GTP.thr3-tRNA + 20 EF-Tu.GTP.thrU-tRNA + 20 EF-Tu.GTP.trpT-tRNA + 80 EF-Tu.GTP.tyr1-tRNA + 120 EF-Tu.GTP.val1-tRNA + 130 EF-Tu.GTP.val2-tRNA + 60 EF-Tu.GTP.val3-tRNA + 18600 mg2 + rib_ini_b4305_10 -> rib_70_elo1_b4305_10_cplx. tl_elo_b4305_10_rib1, no gene assigned.
- 3710 H2O + rib_70_elo1_b4305_10_cplx -> 3710 EF-G.GDP + 3710 EF-Tu.GDP + 240 ala1_tRNA + 70 ala2_tRNA + 170 arg1_tRNA + 30 argW_tRNA + 30 argX_tRNA + 90 asn1_tRNA + 260 asp1_tRNA + 90 cysT_tRNA + 10 fmet_tRNA + 120 gln1_tRNA + 20 gln2_tRNA + 200 glu1_tRNA + 210 gly1_tRNA + 40 glyT_tRNA + 50 glyU_tRNA + 7420 H+ + 100 hisR_tRNA + 230 ile1_tRNA + 40 ile2_tRNA + 160 leu1_tRNA + 40 leu2_tRNA + 80 leuU_tRNA + 30 leuW_tRNA + 40 leuZ_tRNA + 110 lys1_tRNA + 100 met1_tRNA + 18600 mg2 + 100 phe1_tRNA + 7420 Phosphate + 50 pro1_tRNA + 90 pro2_tRNA + 50 proL_tRNA + 30 proM_tRNA + rib_70_elo2_b4305_10_cplx + 30 ser1_tRNA + 50 ser2_tRNA + 30 ser3_tRNA + 50 serT_tRNA + 50 serV_tRNA + 80 thr1_tRNA + 70 thr2_tRNA + 50 thr3_tRNA + 20 thrU_tRNA + 20 trpT_tRNA + 80 tyr1_tRNA + 120 val1_tRNA + 130 val2_tRNA + 60 val3_tRNA. tl_elo_b4305_10_rib2, no gene assigned.
- 372 EF-G.GTP + 24 EF-Tu.GTP.ala1-tRNA + 7 EF-Tu.GTP.ala2-tRNA + 17 EF-Tu.GTP.arg1-tRNA + 3 EF-Tu.GTP.argW-tRNA + 3 EF-Tu.GTP.argX-tRNA + 9 EF-Tu.GTP.asn1-tRNA + 26 EF-Tu.GTP.asp1-tRNA + 9 EF-Tu.GTP.cysT-tRNA + 12 EF-Tu.GTP.gln1-tRNA + 2 EF-Tu.GTP.gln2-tRNA + 20 EF-Tu.GTP.glu1-tRNA + 21 EF-Tu.GTP.gly1-tRNA + 4 EF-Tu.GTP.glyT-tRNA + 5 EF-Tu.GTP.glyU-tRNA + 10 EF-Tu.GTP.hisR-tRNA + 23 EF-Tu.GTP.ile1-tRNA + 4 EF-Tu.GTP.ile2-tRNA + 16 EF-Tu.GTP.leu1-tRNA + 4 EF-Tu.GTP.leu2-tRNA + 8 EF-Tu.GTP.leuU-tRNA + 3 EF-Tu.GTP.leuW-tRNA + 5 EF-Tu.GTP.leuZ-tRNA + 11 EF-Tu.GTP.lys1-tRNA + 10 EF-Tu.GTP.met1-tRNA + 10 EF-Tu.GTP.phe1-tRNA + 5 EF-Tu.GTP.pro1-tRNA + 9 EF-Tu.GTP.pro2-tRNA + 5 EF-Tu.GTP.proL-tRNA + 3 EF-Tu.GTP.proM-tRNA + 3 EF-Tu.GTP.ser1-tRNA + 5 EF-Tu.GTP.ser2-tRNA + 3 EF-Tu.GTP.ser3-tRNA + 5 EF-Tu.GTP.serT-tRNA + 5 EF-Tu.GTP.serV-tRNA + 8 EF-Tu.GTP.thr1-tRNA + 7 EF-Tu.GTP.thr2-tRNA + 5 EF-Tu.GTP.thr3-tRNA + 2 EF-Tu.GTP.thrU-tRNA + 2 EF-Tu.GTP.trpT-tRNA + 8 EF-Tu.GTP.tyr1-tRNA + 12 EF-Tu.GTP.val1-tRNA + 13 EF-Tu.GTP.val2-tRNA + 6 EF-Tu.GTP.val3-tRNA + 1860 mg2 + rib_ini_b4305_1 -> rib_70_elo1_b4305_1_cplx. tl_elo_b4305_1_rib1, no gene assigned.
- 371 H2O + rib_70_elo1_b4305_1_cplx -> 371 EF-G.GDP + 371 EF-Tu.GDP + 24 ala1_tRNA + 7 ala2_tRNA + 17 arg1_tRNA + 3 argW_tRNA + 3 argX_tRNA + 9 asn1_tRNA + 26 asp1_tRNA + 9 cysT_tRNA + fmet_tRNA + 12 gln1_tRNA + 2 gln2_tRNA + 20 glu1_tRNA + 21 gly1_tRNA + 4 glyT_tRNA + 5 glyU_tRNA + 742 H+ + 10 hisR_tRNA + 23 ile1_tRNA + 4 ile2_tRNA + 16 leu1_tRNA + 4 leu2_tRNA + 8 leuU_tRNA + 3 leuW_tRNA + 4 leuZ_tRNA + 11 lys1_tRNA + 10 met1_tRNA + 1860 mg2 + 10 phe1_tRNA + 742 Phosphate + 5 pro1_tRNA + 9 pro2_tRNA + 5 proL_tRNA + 3 proM_tRNA + rib_70_elo2_b4305_1_cplx + 3 ser1_tRNA + 5 ser2_tRNA + 3 ser3_tRNA + 5 serT_tRNA + 5 serV_tRNA + 8 thr1_tRNA + 7 thr2_tRNA + 5 thr3_tRNA + 2 thrU_tRNA + 2 trpT_tRNA + 8 tyr1_tRNA + 12 val1_tRNA + 13 val2_tRNA + 6 val3_tRNA. tl_elo_b4305_1_rib2, no gene assigned.
- 7812 EF-G.GTP + 504 EF-Tu.GTP.ala1-tRNA + 147 EF-Tu.GTP.ala2-tRNA + 357 EF-Tu.GTP.arg1-tRNA + 63 EF-Tu.GTP.argW-tRNA + 63 EF-Tu.GTP.argX-tRNA + 189 EF-Tu.GTP.asn1-tRNA + 546 EF-Tu.GTP.asp1-tRNA + 189 EF-Tu.GTP.cysT-tRNA + 252 EF-Tu.GTP.gln1-tRNA + 42 EF-Tu.GTP.gln2-tRNA + 420 EF-Tu.GTP.glu1-tRNA + 441 EF-Tu.GTP.gly1-tRNA + 84 EF-Tu.GTP.glyT-tRNA + 105 EF-Tu.GTP.glyU-tRNA + 210 EF-Tu.GTP.hisR-tRNA + 483 EF-Tu.GTP.ile1-tRNA + 84 EF-Tu.GTP.ile2-tRNA + 336 EF-Tu.GTP.leu1-tRNA + 84 EF-Tu.GTP.leu2-tRNA + 168 EF-Tu.GTP.leuU-tRNA + 63 EF-Tu.GTP.leuW-tRNA + 105 EF-Tu.GTP.leuZ-tRNA + 231 EF-Tu.GTP.lys1-tRNA + 210 EF-Tu.GTP.met1-tRNA + 210 EF-Tu.GTP.phe1-tRNA + 105 EF-Tu.GTP.pro1-tRNA + 189 EF-Tu.GTP.pro2-tRNA + 105 EF-Tu.GTP.proL-tRNA + 63 EF-Tu.GTP.proM-tRNA + 63 EF-Tu.GTP.ser1-tRNA + 105 EF-Tu.GTP.ser2-tRNA + 63 EF-Tu.GTP.ser3-tRNA + 105 EF-Tu.GTP.serT-tRNA + 105 EF-Tu.GTP.serV-tRNA + 168 EF-Tu.GTP.thr1-tRNA + 147 EF-Tu.GTP.thr2-tRNA + 105 EF-Tu.GTP.thr3-tRNA + 42 EF-Tu.GTP.thrU-tRNA + 42 EF-Tu.GTP.trpT-tRNA + 168 EF-Tu.GTP.tyr1-tRNA + 252 EF-Tu.GTP.val1-tRNA + 273 EF-Tu.GTP.val2-tRNA + 126 EF-Tu.GTP.val3-tRNA + 39060 mg2 + rib_ini_b4305_21 -> rib_70_elo1_b4305_21_cplx. tl_elo_b4305_21_rib1, no gene assigned.
- 7791 H2O + rib_70_elo1_b4305_21_cplx -> 7791 EF-G.GDP + 7791 EF-Tu.GDP + 504 ala1_tRNA + 147 ala2_tRNA + 357 arg1_tRNA + 63 argW_tRNA + 63 argX_tRNA + 189 asn1_tRNA + 546 asp1_tRNA + 189 cysT_tRNA + 21 fmet_tRNA + 252 gln1_tRNA + 42 gln2_tRNA + 420 glu1_tRNA + 441 gly1_tRNA + 84 glyT_tRNA + 105 glyU_tRNA + 15582 H+ + 210 hisR_tRNA + 483 ile1_tRNA + 84 ile2_tRNA + 336 leu1_tRNA + 84 leu2_tRNA + 168 leuU_tRNA + 63 leuW_tRNA + 84 leuZ_tRNA + 231 lys1_tRNA + 210 met1_tRNA + 39060 mg2 + 210 phe1_tRNA + 15582 Phosphate + 105 pro1_tRNA + 189 pro2_tRNA + 105 proL_tRNA + 63 proM_tRNA + rib_70_elo2_b4305_21_cplx + 63 ser1_tRNA + 105 ser2_tRNA + 63 ser3_tRNA + 105 serT_tRNA + 105 serV_tRNA + 168 thr1_tRNA + 147 thr2_tRNA + 105 thr3_tRNA + 42 thrU_tRNA + 42 trpT_tRNA + 168 tyr1_tRNA + 252 val1_tRNA + 273 val2_tRNA + 126 val3_tRNA. tl_elo_b4305_21_rib2, no gene assigned.
- 3670 EF-G.GTP + 300 EF-Tu.GTP.ala1-tRNA + 70 EF-Tu.GTP.ala2-tRNA + 20 EF-Tu.GTP.arg1-tRNA + 10 EF-Tu.GTP.argU-tRNA + 10 EF-Tu.GTP.argX-tRNA + 290 EF-Tu.GTP.asn1-tRNA + 220 EF-Tu.GTP.asp1-tRNA + 50 EF-Tu.GTP.gln1-tRNA + 40 EF-Tu.GTP.gln2-tRNA + 120 EF-Tu.GTP.glu1-tRNA + 330 EF-Tu.GTP.gly1-tRNA + 80 EF-Tu.GTP.glyT-tRNA + 30 EF-Tu.GTP.glyU-tRNA + 80 EF-Tu.GTP.hisR-tRNA + 120 EF-Tu.GTP.ile1-tRNA + 40 EF-Tu.GTP.ile2-tRNA + 40 EF-Tu.GTP.leu1-tRNA + 70 EF-Tu.GTP.leu2-tRNA + 70 EF-Tu.GTP.leuU-tRNA + 10 EF-Tu.GTP.leuW-tRNA + 50 EF-Tu.GTP.leuZ-tRNA + 300 EF-Tu.GTP.lys1-tRNA + 50 EF-Tu.GTP.met1-tRNA + 190 EF-Tu.GTP.phe1-tRNA + 20 EF-Tu.GTP.pro1-tRNA + 20 EF-Tu.GTP.pro2-tRNA + 50 EF-Tu.GTP.proL-tRNA + 40 EF-Tu.GTP.proM-tRNA + 40 EF-Tu.GTP.ser2-tRNA + 40 EF-Tu.GTP.ser3-tRNA + 90 EF-Tu.GTP.serT-tRNA + 80 EF-Tu.GTP.serV-tRNA + 60 EF-Tu.GTP.thr1-tRNA + 80 EF-Tu.GTP.thr2-tRNA + 50 EF-Tu.GTP.thr3-tRNA + 50 EF-Tu.GTP.thrU-tRNA + 100 EF-Tu.GTP.trpT-tRNA + 140 EF-Tu.GTP.tyr1-tRNA + 140 EF-Tu.GTP.val1-tRNA + 30 EF-Tu.GTP.val2-tRNA + 50 EF-Tu.GTP.val3-tRNA + 18350 mg2 + rib_ini_b4310_10 -> rib_70_elo1_b4310_10_cplx. tl_elo_b4310_10_rib1, no gene assigned.
- 3660 H2O + rib_70_elo1_b4310_10_cplx -> 3660 EF-G.GDP + 3660 EF-Tu.GDP + 300 ala1_tRNA + 70 ala2_tRNA + 20 arg1_tRNA + 10 argU_tRNA + 10 argX_tRNA + 280 asn1_tRNA + 220 asp1_tRNA + 10 fmet_tRNA + 50 gln1_tRNA + 40 gln2_tRNA + 120 glu1_tRNA + 330 gly1_tRNA + 80 glyT_tRNA + 30 glyU_tRNA + 7320 H+ + 80 hisR_tRNA + 120 ile1_tRNA + 40 ile2_tRNA + 40 leu1_tRNA + 70 leu2_tRNA + 70 leuU_tRNA + 10 leuW_tRNA + 50 leuZ_tRNA + 300 lys1_tRNA + 50 met1_tRNA + 18350 mg2 + 190 phe1_tRNA + 7320 Phosphate + 20 pro1_tRNA + 20 pro2_tRNA + 50 proL_tRNA + 40 proM_tRNA + rib_70_elo2_b4310_10_cplx + 40 ser2_tRNA + 40 ser3_tRNA + 90 serT_tRNA + 80 serV_tRNA + 60 thr1_tRNA + 80 thr2_tRNA + 50 thr3_tRNA + 50 thrU_tRNA + 100 trpT_tRNA + 140 tyr1_tRNA + 140 val1_tRNA + 30 val2_tRNA + 50 val3_tRNA. tl_elo_b4310_10_rib2, no gene assigned.
- 367 EF-G.GTP + 30 EF-Tu.GTP.ala1-tRNA + 7 EF-Tu.GTP.ala2-tRNA + 2 EF-Tu.GTP.arg1-tRNA + EF-Tu.GTP.argU-tRNA + EF-Tu.GTP.argX-tRNA + 29 EF-Tu.GTP.asn1-tRNA + 22 EF-Tu.GTP.asp1-tRNA + 5 EF-Tu.GTP.gln1-tRNA + 4 EF-Tu.GTP.gln2-tRNA + 12 EF-Tu.GTP.glu1-tRNA + 33 EF-Tu.GTP.gly1-tRNA + 8 EF-Tu.GTP.glyT-tRNA + 3 EF-Tu.GTP.glyU-tRNA + 8 EF-Tu.GTP.hisR-tRNA + 12 EF-Tu.GTP.ile1-tRNA + 4 EF-Tu.GTP.ile2-tRNA + 4 EF-Tu.GTP.leu1-tRNA + 7 EF-Tu.GTP.leu2-tRNA + 7 EF-Tu.GTP.leuU-tRNA + EF-Tu.GTP.leuW-tRNA + 5 EF-Tu.GTP.leuZ-tRNA + 30 EF-Tu.GTP.lys1-tRNA + 5 EF-Tu.GTP.met1-tRNA + 19 EF-Tu.GTP.phe1-tRNA + 2 EF-Tu.GTP.pro1-tRNA + 2 EF-Tu.GTP.pro2-tRNA + 5 EF-Tu.GTP.proL-tRNA + 4 EF-Tu.GTP.proM-tRNA + 4 EF-Tu.GTP.ser2-tRNA + 4 EF-Tu.GTP.ser3-tRNA + 9 EF-Tu.GTP.serT-tRNA + 8 EF-Tu.GTP.serV-tRNA + 6 EF-Tu.GTP.thr1-tRNA + 8 EF-Tu.GTP.thr2-tRNA + 5 EF-Tu.GTP.thr3-tRNA + 5 EF-Tu.GTP.thrU-tRNA + 10 EF-Tu.GTP.trpT-tRNA + 14 EF-Tu.GTP.tyr1-tRNA + 14 EF-Tu.GTP.val1-tRNA + 3 EF-Tu.GTP.val2-tRNA + 5 EF-Tu.GTP.val3-tRNA + 1835 mg2 + rib_ini_b4310_1 -> rib_70_elo1_b4310_1_cplx. tl_elo_b4310_1_rib1, no gene assigned.
- 366 H2O + rib_70_elo1_b4310_1_cplx -> 366 EF-G.GDP + 366 EF-Tu.GDP + 30 ala1_tRNA + 7 ala2_tRNA + 2 arg1_tRNA + argU_tRNA + argX_tRNA + 28 asn1_tRNA + 22 asp1_tRNA + fmet_tRNA + 5 gln1_tRNA + 4 gln2_tRNA + 12 glu1_tRNA + 33 gly1_tRNA + 8 glyT_tRNA + 3 glyU_tRNA + 732 H+ + 8 hisR_tRNA + 12 ile1_tRNA + 4 ile2_tRNA + 4 leu1_tRNA + 7 leu2_tRNA + 7 leuU_tRNA + leuW_tRNA + 5 leuZ_tRNA + 30 lys1_tRNA + 5 met1_tRNA + 1835 mg2 + 19 phe1_tRNA + 732 Phosphate + 2 pro1_tRNA + 2 pro2_tRNA + 5 proL_tRNA + 4 proM_tRNA + rib_70_elo2_b4310_1_cplx + 4 ser2_tRNA + 4 ser3_tRNA + 9 serT_tRNA + 8 serV_tRNA + 6 thr1_tRNA + 8 thr2_tRNA + 5 thr3_tRNA + 5 thrU_tRNA + 10 trpT_tRNA + 14 tyr1_tRNA + 14 val1_tRNA + 3 val2_tRNA + 5 val3_tRNA. tl_elo_b4310_1_rib2, no gene assigned.
- 7707 EF-G.GTP + 630 EF-Tu.GTP.ala1-tRNA + 147 EF-Tu.GTP.ala2-tRNA + 42 EF-Tu.GTP.arg1-tRNA + 21 EF-Tu.GTP.argU-tRNA + 21 EF-Tu.GTP.argX-tRNA + 609 EF-Tu.GTP.asn1-tRNA + 462 EF-Tu.GTP.asp1-tRNA + 105 EF-Tu.GTP.gln1-tRNA + 84 EF-Tu.GTP.gln2-tRNA + 252 EF-Tu.GTP.glu1-tRNA + 693 EF-Tu.GTP.gly1-tRNA + 168 EF-Tu.GTP.glyT-tRNA + 63 EF-Tu.GTP.glyU-tRNA + 168 EF-Tu.GTP.hisR-tRNA + 252 EF-Tu.GTP.ile1-tRNA + 84 EF-Tu.GTP.ile2-tRNA + 84 EF-Tu.GTP.leu1-tRNA + 147 EF-Tu.GTP.leu2-tRNA + 147 EF-Tu.GTP.leuU-tRNA + 21 EF-Tu.GTP.leuW-tRNA + 105 EF-Tu.GTP.leuZ-tRNA + 630 EF-Tu.GTP.lys1-tRNA + 105 EF-Tu.GTP.met1-tRNA + 399 EF-Tu.GTP.phe1-tRNA + 42 EF-Tu.GTP.pro1-tRNA + 42 EF-Tu.GTP.pro2-tRNA + 105 EF-Tu.GTP.proL-tRNA + 84 EF-Tu.GTP.proM-tRNA + 84 EF-Tu.GTP.ser2-tRNA + 84 EF-Tu.GTP.ser3-tRNA + 189 EF-Tu.GTP.serT-tRNA + 168 EF-Tu.GTP.serV-tRNA + 126 EF-Tu.GTP.thr1-tRNA + 168 EF-Tu.GTP.thr2-tRNA + 105 EF-Tu.GTP.thr3-tRNA + 105 EF-Tu.GTP.thrU-tRNA + 210 EF-Tu.GTP.trpT-tRNA + 294 EF-Tu.GTP.tyr1-tRNA + 294 EF-Tu.GTP.val1-tRNA + 63 EF-Tu.GTP.val2-tRNA + 105 EF-Tu.GTP.val3-tRNA + 38535 mg2 + rib_ini_b4310_21 -> rib_70_elo1_b4310_21_cplx. tl_elo_b4310_21_rib1, no gene assigned.
- 7686 H2O + rib_70_elo1_b4310_21_cplx -> 7686 EF-G.GDP + 7686 EF-Tu.GDP + 630 ala1_tRNA + 147 ala2_tRNA + 42 arg1_tRNA + 21 argU_tRNA + 21 argX_tRNA + 588 asn1_tRNA + 462 asp1_tRNA + 21 fmet_tRNA + 105 gln1_tRNA + 84 gln2_tRNA + 252 glu1_tRNA + 693 gly1_tRNA + 168 glyT_tRNA + 63 glyU_tRNA + 15372 H+ + 168 hisR_tRNA + 252 ile1_tRNA + 84 ile2_tRNA + 84 leu1_tRNA + 147 leu2_tRNA + 147 leuU_tRNA + 21 leuW_tRNA + 105 leuZ_tRNA + 630 lys1_tRNA + 105 met1_tRNA + 38535 mg2 + 399 phe1_tRNA + 15372 Phosphate + 42 pro1_tRNA + 42 pro2_tRNA + 105 proL_tRNA + 84 proM_tRNA + rib_70_elo2_b4310_21_cplx + 84 ser2_tRNA + 84 ser3_tRNA + 189 serT_tRNA + 168 serV_tRNA + 126 thr1_tRNA + 168 thr2_tRNA + 105 thr3_tRNA + 105 thrU_tRNA + 210 trpT_tRNA + 294 tyr1_tRNA + 294 val1_tRNA + 63 val2_tRNA + 105 val3_tRNA. tl_elo_b4310_21_rib2, no gene assigned.
- 3318 EF-G.GTP + 168 EF-Tu.GTP.ala1-tRNA + 28 EF-Tu.GTP.ala2-tRNA + 182 EF-Tu.GTP.arg1-tRNA + 14 EF-Tu.GTP.argU-tRNA + 238 EF-Tu.GTP.asn1-tRNA + 252 EF-Tu.GTP.asp1-tRNA + 14 EF-Tu.GTP.cysT-tRNA + 56 EF-Tu.GTP.gln1-tRNA + 84 EF-Tu.GTP.gln2-tRNA + 112 EF-Tu.GTP.glu1-tRNA + 112 EF-Tu.GTP.gly1-tRNA + 98 EF-Tu.GTP.glyT-tRNA + 98 EF-Tu.GTP.hisR-tRNA + 98 EF-Tu.GTP.ile1-tRNA + 28 EF-Tu.GTP.ile2-tRNA + 56 EF-Tu.GTP.leu1-tRNA + 84 EF-Tu.GTP.leuU-tRNA + 28 EF-Tu.GTP.leuW-tRNA + 84 EF-Tu.GTP.leuZ-tRNA + 196 EF-Tu.GTP.lys1-tRNA + 56 EF-Tu.GTP.met1-tRNA + 98 EF-Tu.GTP.phe1-tRNA + 14 EF-Tu.GTP.pro1-tRNA + 28 EF-Tu.GTP.proL-tRNA + 28 EF-Tu.GTP.proM-tRNA + 42 EF-Tu.GTP.ser1-tRNA + 42 EF-Tu.GTP.ser2-tRNA + 28 EF-Tu.GTP.ser3-tRNA + 14 EF-Tu.GTP.serT-tRNA + 140 EF-Tu.GTP.serV-tRNA + 42 EF-Tu.GTP.thr1-tRNA + 28 EF-Tu.GTP.thr2-tRNA + 98 EF-Tu.GTP.thr3-tRNA + 42 EF-Tu.GTP.thrU-tRNA + 140 EF-Tu.GTP.trpT-tRNA + 266 EF-Tu.GTP.tyr1-tRNA + 70 EF-Tu.GTP.val1-tRNA + 28 EF-Tu.GTP.val2-tRNA + 84 EF-Tu.GTP.val3-tRNA + 16590 mg2 + rib_ini_b4311_14 -> rib_70_elo1_b4311_14_cplx. tl_elo_b4311_14_rib1, no gene assigned.
- 3304 H2O + rib_70_elo1_b4311_14_cplx -> 3304 EF-G.GDP + 3304 EF-Tu.GDP + 168 ala1_tRNA + 28 ala2_tRNA + 182 arg1_tRNA + 14 argU_tRNA + 238 asn1_tRNA + 252 asp1_tRNA + 14 cysT_tRNA + 14 fmet_tRNA + 56 gln1_tRNA + 84 gln2_tRNA + 112 glu1_tRNA + 112 gly1_tRNA + 98 glyT_tRNA + 6608 H+ + 98 hisR_tRNA + 98 ile1_tRNA + 28 ile2_tRNA + 42 leu1_tRNA + 84 leuU_tRNA + 28 leuW_tRNA + 84 leuZ_tRNA + 196 lys1_tRNA + 56 met1_tRNA + 16590 mg2 + 98 phe1_tRNA + 6608 Phosphate + 14 pro1_tRNA + 28 proL_tRNA + 28 proM_tRNA + rib_70_elo2_b4311_14_cplx + 42 ser1_tRNA + 42 ser2_tRNA + 28 ser3_tRNA + 14 serT_tRNA + 140 serV_tRNA + 42 thr1_tRNA + 28 thr2_tRNA + 98 thr3_tRNA + 42 thrU_tRNA + 140 trpT_tRNA + 266 tyr1_tRNA + 70 val1_tRNA + 28 val2_tRNA + 84 val3_tRNA. tl_elo_b4311_14_rib2, no gene assigned.
- 237 EF-G.GTP + 12 EF-Tu.GTP.ala1-tRNA + 2 EF-Tu.GTP.ala2-tRNA + 13 EF-Tu.GTP.arg1-tRNA + EF-Tu.GTP.argU-tRNA + 17 EF-Tu.GTP.asn1-tRNA + 18 EF-Tu.GTP.asp1-tRNA + EF-Tu.GTP.cysT-tRNA + 4 EF-Tu.GTP.gln1-tRNA + 6 EF-Tu.GTP.gln2-tRNA + 8 EF-Tu.GTP.glu1-tRNA + 8 EF-Tu.GTP.gly1-tRNA + 7 EF-Tu.GTP.glyT-tRNA + 7 EF-Tu.GTP.hisR-tRNA + 7 EF-Tu.GTP.ile1-tRNA + 2 EF-Tu.GTP.ile2-tRNA + 4 EF-Tu.GTP.leu1-tRNA + 6 EF-Tu.GTP.leuU-tRNA + 2 EF-Tu.GTP.leuW-tRNA + 6 EF-Tu.GTP.leuZ-tRNA + 14 EF-Tu.GTP.lys1-tRNA + 4 EF-Tu.GTP.met1-tRNA + 7 EF-Tu.GTP.phe1-tRNA + EF-Tu.GTP.pro1-tRNA + 2 EF-Tu.GTP.proL-tRNA + 2 EF-Tu.GTP.proM-tRNA + 3 EF-Tu.GTP.ser1-tRNA + 3 EF-Tu.GTP.ser2-tRNA + 2 EF-Tu.GTP.ser3-tRNA + EF-Tu.GTP.serT-tRNA + 10 EF-Tu.GTP.serV-tRNA + 3 EF-Tu.GTP.thr1-tRNA + 2 EF-Tu.GTP.thr2-tRNA + 7 EF-Tu.GTP.thr3-tRNA + 3 EF-Tu.GTP.thrU-tRNA + 10 EF-Tu.GTP.trpT-tRNA + 19 EF-Tu.GTP.tyr1-tRNA + 5 EF-Tu.GTP.val1-tRNA + 2 EF-Tu.GTP.val2-tRNA + 6 EF-Tu.GTP.val3-tRNA + 1185 mg2 + rib_ini_b4311_1 -> rib_70_elo1_b4311_1_cplx. tl_elo_b4311_1_rib1, no gene assigned.
- 236 H2O + rib_70_elo1_b4311_1_cplx -> 236 EF-G.GDP + 236 EF-Tu.GDP + 12 ala1_tRNA + 2 ala2_tRNA + 13 arg1_tRNA + argU_tRNA + 17 asn1_tRNA + 18 asp1_tRNA + cysT_tRNA + fmet_tRNA + 4 gln1_tRNA + 6 gln2_tRNA + 8 glu1_tRNA + 8 gly1_tRNA + 7 glyT_tRNA + 472 H+ + 7 hisR_tRNA + 7 ile1_tRNA + 2 ile2_tRNA + 3 leu1_tRNA + 6 leuU_tRNA + 2 leuW_tRNA + 6 leuZ_tRNA + 14 lys1_tRNA + 4 met1_tRNA + 1185 mg2 + 7 phe1_tRNA + 472 Phosphate + pro1_tRNA + 2 proL_tRNA + 2 proM_tRNA + rib_70_elo2_b4311_1_cplx + 3 ser1_tRNA + 3 ser2_tRNA + 2 ser3_tRNA + serT_tRNA + 10 serV_tRNA + 3 thr1_tRNA + 2 thr2_tRNA + 7 thr3_tRNA + 3 thrU_tRNA + 10 trpT_tRNA + 19 tyr1_tRNA + 5 val1_tRNA + 2 val2_tRNA + 6 val3_tRNA. tl_elo_b4311_1_rib2, no gene assigned.
- 1659 EF-G.GTP + 84 EF-Tu.GTP.ala1-tRNA + 14 EF-Tu.GTP.ala2-tRNA + 91 EF-Tu.GTP.arg1-tRNA + 7 EF-Tu.GTP.argU-tRNA + 119 EF-Tu.GTP.asn1-tRNA + 126 EF-Tu.GTP.asp1-tRNA + 7 EF-Tu.GTP.cysT-tRNA + 28 EF-Tu.GTP.gln1-tRNA + 42 EF-Tu.GTP.gln2-tRNA + 56 EF-Tu.GTP.glu1-tRNA + 56 EF-Tu.GTP.gly1-tRNA + 49 EF-Tu.GTP.glyT-tRNA + 49 EF-Tu.GTP.hisR-tRNA + 49 EF-Tu.GTP.ile1-tRNA + 14 EF-Tu.GTP.ile2-tRNA + 28 EF-Tu.GTP.leu1-tRNA + 42 EF-Tu.GTP.leuU-tRNA + 14 EF-Tu.GTP.leuW-tRNA + 42 EF-Tu.GTP.leuZ-tRNA + 98 EF-Tu.GTP.lys1-tRNA + 28 EF-Tu.GTP.met1-tRNA + 49 EF-Tu.GTP.phe1-tRNA + 7 EF-Tu.GTP.pro1-tRNA + 14 EF-Tu.GTP.proL-tRNA + 14 EF-Tu.GTP.proM-tRNA + 21 EF-Tu.GTP.ser1-tRNA + 21 EF-Tu.GTP.ser2-tRNA + 14 EF-Tu.GTP.ser3-tRNA + 7 EF-Tu.GTP.serT-tRNA + 70 EF-Tu.GTP.serV-tRNA + 21 EF-Tu.GTP.thr1-tRNA + 14 EF-Tu.GTP.thr2-tRNA + 49 EF-Tu.GTP.thr3-tRNA + 21 EF-Tu.GTP.thrU-tRNA + 70 EF-Tu.GTP.trpT-tRNA + 133 EF-Tu.GTP.tyr1-tRNA + 35 EF-Tu.GTP.val1-tRNA + 14 EF-Tu.GTP.val2-tRNA + 42 EF-Tu.GTP.val3-tRNA + 8295 mg2 + rib_ini_b4311_7 -> rib_70_elo1_b4311_7_cplx. tl_elo_b4311_7_rib1, no gene assigned.
- 1652 H2O + rib_70_elo1_b4311_7_cplx -> 1652 EF-G.GDP + 1652 EF-Tu.GDP + 84 ala1_tRNA + 14 ala2_tRNA + 91 arg1_tRNA + 7 argU_tRNA + 119 asn1_tRNA + 126 asp1_tRNA + 7 cysT_tRNA + 7 fmet_tRNA + 28 gln1_tRNA + 42 gln2_tRNA + 56 glu1_tRNA + 56 gly1_tRNA + 49 glyT_tRNA + 3304 H+ + 49 hisR_tRNA + 49 ile1_tRNA + 14 ile2_tRNA + 21 leu1_tRNA + 42 leuU_tRNA + 14 leuW_tRNA + 42 leuZ_tRNA + 98 lys1_tRNA + 28 met1_tRNA + 8295 mg2 + 49 phe1_tRNA + 3304 Phosphate + 7 pro1_tRNA + 14 proL_tRNA + 14 proM_tRNA + rib_70_elo2_b4311_7_cplx + 21 ser1_tRNA + 21 ser2_tRNA + 14 ser3_tRNA + 7 serT_tRNA + 70 serV_tRNA + 21 thr1_tRNA + 14 thr2_tRNA + 49 thr3_tRNA + 21 thrU_tRNA + 70 trpT_tRNA + 133 tyr1_tRNA + 35 val1_tRNA + 14 val2_tRNA + 42 val3_tRNA. tl_elo_b4311_7_rib2, no gene assigned.
- 5798 EF-G.GTP + 585 EF-Tu.GTP.ala1-tRNA + 104 EF-Tu.GTP.ala2-tRNA + 65 EF-Tu.GTP.arg1-tRNA + 208 EF-Tu.GTP.asn1-tRNA + 169 EF-Tu.GTP.asp1-tRNA + 13 EF-Tu.GTP.cysT-tRNA + 91 EF-Tu.GTP.gln1-tRNA + 13 EF-Tu.GTP.gln2-tRNA + 91 EF-Tu.GTP.glu1-tRNA + 442 EF-Tu.GTP.gly1-tRNA + 65 EF-Tu.GTP.glyU-tRNA + 104 EF-Tu.GTP.hisR-tRNA + 637 EF-Tu.GTP.ile1-tRNA + 13 EF-Tu.GTP.ile2-tRNA + 546 EF-Tu.GTP.leu1-tRNA + 104 EF-Tu.GTP.leu2-tRNA + 91 EF-Tu.GTP.leuU-tRNA + 26 EF-Tu.GTP.leuW-tRNA + 13 EF-Tu.GTP.leuZ-tRNA + 182 EF-Tu.GTP.lys1-tRNA + 299 EF-Tu.GTP.met1-tRNA + 260 EF-Tu.GTP.phe1-tRNA + 156 EF-Tu.GTP.pro1-tRNA + 13 EF-Tu.GTP.pro2-tRNA + 26 EF-Tu.GTP.proL-tRNA + 65 EF-Tu.GTP.proM-tRNA + 78 EF-Tu.GTP.ser1-tRNA + 39 EF-Tu.GTP.ser2-tRNA + 78 EF-Tu.GTP.ser3-tRNA + 52 EF-Tu.GTP.serT-tRNA + 65 EF-Tu.GTP.serV-tRNA + 156 EF-Tu.GTP.thr1-tRNA + 52 EF-Tu.GTP.thr2-tRNA + 91 EF-Tu.GTP.thr3-tRNA + 91 EF-Tu.GTP.trpT-tRNA + 91 EF-Tu.GTP.tyr1-tRNA + 442 EF-Tu.GTP.val1-tRNA + 65 EF-Tu.GTP.val2-tRNA + 117 EF-Tu.GTP.val3-tRNA + 28990 mg2 + rib_ini_b4321_13 -> rib_70_elo1_b4321_13_cplx. tl_elo_b4321_13_rib1, no gene assigned.
- 5785 H2O + rib_70_elo1_b4321_13_cplx -> 5785 EF-G.GDP + 5785 EF-Tu.GDP + 572 ala1_tRNA + 104 ala2_tRNA + 65 arg1_tRNA + 208 asn1_tRNA + 169 asp1_tRNA + 13 cysT_tRNA + 13 fmet_tRNA + 91 gln1_tRNA + 13 gln2_tRNA + 91 glu1_tRNA + 442 gly1_tRNA + 65 glyU_tRNA + 11570 H+ + 104 hisR_tRNA + 637 ile1_tRNA + 13 ile2_tRNA + 546 leu1_tRNA + 104 leu2_tRNA + 91 leuU_tRNA + 26 leuW_tRNA + 13 leuZ_tRNA + 182 lys1_tRNA + 299 met1_tRNA + 28990 mg2 + 260 phe1_tRNA + 11570 Phosphate + 156 pro1_tRNA + 13 pro2_tRNA + 26 proL_tRNA + 65 proM_tRNA + rib_70_elo2_b4321_13_cplx + 78 ser1_tRNA + 39 ser2_tRNA + 78 ser3_tRNA + 52 serT_tRNA + 65 serV_tRNA + 156 thr1_tRNA + 52 thr2_tRNA + 91 thr3_tRNA + 91 trpT_tRNA + 91 tyr1_tRNA + 442 val1_tRNA + 65 val2_tRNA + 117 val3_tRNA. tl_elo_b4321_13_rib2, no gene assigned.
- 446 EF-G.GTP + 45 EF-Tu.GTP.ala1-tRNA + 8 EF-Tu.GTP.ala2-tRNA + 5 EF-Tu.GTP.arg1-tRNA + 16 EF-Tu.GTP.asn1-tRNA + 13 EF-Tu.GTP.asp1-tRNA + EF-Tu.GTP.cysT-tRNA + 7 EF-Tu.GTP.gln1-tRNA + EF-Tu.GTP.gln2-tRNA + 7 EF-Tu.GTP.glu1-tRNA + 34 EF-Tu.GTP.gly1-tRNA + 5 EF-Tu.GTP.glyU-tRNA + 8 EF-Tu.GTP.hisR-tRNA + 49 EF-Tu.GTP.ile1-tRNA + EF-Tu.GTP.ile2-tRNA + 42 EF-Tu.GTP.leu1-tRNA + 8 EF-Tu.GTP.leu2-tRNA + 7 EF-Tu.GTP.leuU-tRNA + 2 EF-Tu.GTP.leuW-tRNA + EF-Tu.GTP.leuZ-tRNA + 14 EF-Tu.GTP.lys1-tRNA + 23 EF-Tu.GTP.met1-tRNA + 20 EF-Tu.GTP.phe1-tRNA + 12 EF-Tu.GTP.pro1-tRNA + EF-Tu.GTP.pro2-tRNA + 2 EF-Tu.GTP.proL-tRNA + 5 EF-Tu.GTP.proM-tRNA + 6 EF-Tu.GTP.ser1-tRNA + 3 EF-Tu.GTP.ser2-tRNA + 6 EF-Tu.GTP.ser3-tRNA + 4 EF-Tu.GTP.serT-tRNA + 5 EF-Tu.GTP.serV-tRNA + 12 EF-Tu.GTP.thr1-tRNA + 4 EF-Tu.GTP.thr2-tRNA + 7 EF-Tu.GTP.thr3-tRNA + 7 EF-Tu.GTP.trpT-tRNA + 7 EF-Tu.GTP.tyr1-tRNA + 34 EF-Tu.GTP.val1-tRNA + 5 EF-Tu.GTP.val2-tRNA + 9 EF-Tu.GTP.val3-tRNA + 2230 mg2 + rib_ini_b4321_1 -> rib_70_elo1_b4321_1_cplx. tl_elo_b4321_1_rib1, no gene assigned.
- 445 H2O + rib_70_elo1_b4321_1_cplx -> 445 EF-G.GDP + 445 EF-Tu.GDP + 44 ala1_tRNA + 8 ala2_tRNA + 5 arg1_tRNA + 16 asn1_tRNA + 13 asp1_tRNA + cysT_tRNA + fmet_tRNA + 7 gln1_tRNA + gln2_tRNA + 7 glu1_tRNA + 34 gly1_tRNA + 5 glyU_tRNA + 890 H+ + 8 hisR_tRNA + 49 ile1_tRNA + ile2_tRNA + 42 leu1_tRNA + 8 leu2_tRNA + 7 leuU_tRNA + 2 leuW_tRNA + leuZ_tRNA + 14 lys1_tRNA + 23 met1_tRNA + 2230 mg2 + 20 phe1_tRNA + 890 Phosphate + 12 pro1_tRNA + pro2_tRNA + 2 proL_tRNA + 5 proM_tRNA + rib_70_elo2_b4321_1_cplx + 6 ser1_tRNA + 3 ser2_tRNA + 6 ser3_tRNA + 4 serT_tRNA + 5 serV_tRNA + 12 thr1_tRNA + 4 thr2_tRNA + 7 thr3_tRNA + 7 trpT_tRNA + 7 tyr1_tRNA + 34 val1_tRNA + 5 val2_tRNA + 9 val3_tRNA. tl_elo_b4321_1_rib2, no gene assigned.
- 11596 EF-G.GTP + 1170 EF-Tu.GTP.ala1-tRNA + 208 EF-Tu.GTP.ala2-tRNA + 130 EF-Tu.GTP.arg1-tRNA + 416 EF-Tu.GTP.asn1-tRNA + 338 EF-Tu.GTP.asp1-tRNA + 26 EF-Tu.GTP.cysT-tRNA + 182 EF-Tu.GTP.gln1-tRNA + 26 EF-Tu.GTP.gln2-tRNA + 182 EF-Tu.GTP.glu1-tRNA + 884 EF-Tu.GTP.gly1-tRNA + 130 EF-Tu.GTP.glyU-tRNA + 208 EF-Tu.GTP.hisR-tRNA + 1274 EF-Tu.GTP.ile1-tRNA + 26 EF-Tu.GTP.ile2-tRNA + 1092 EF-Tu.GTP.leu1-tRNA + 208 EF-Tu.GTP.leu2-tRNA + 182 EF-Tu.GTP.leuU-tRNA + 52 EF-Tu.GTP.leuW-tRNA + 26 EF-Tu.GTP.leuZ-tRNA + 364 EF-Tu.GTP.lys1-tRNA + 598 EF-Tu.GTP.met1-tRNA + 520 EF-Tu.GTP.phe1-tRNA + 312 EF-Tu.GTP.pro1-tRNA + 26 EF-Tu.GTP.pro2-tRNA + 52 EF-Tu.GTP.proL-tRNA + 130 EF-Tu.GTP.proM-tRNA + 156 EF-Tu.GTP.ser1-tRNA + 78 EF-Tu.GTP.ser2-tRNA + 156 EF-Tu.GTP.ser3-tRNA + 104 EF-Tu.GTP.serT-tRNA + 130 EF-Tu.GTP.serV-tRNA + 312 EF-Tu.GTP.thr1-tRNA + 104 EF-Tu.GTP.thr2-tRNA + 182 EF-Tu.GTP.thr3-tRNA + 182 EF-Tu.GTP.trpT-tRNA + 182 EF-Tu.GTP.tyr1-tRNA + 884 EF-Tu.GTP.val1-tRNA + 130 EF-Tu.GTP.val2-tRNA + 234 EF-Tu.GTP.val3-tRNA + 57980 mg2 + rib_ini_b4321_26 -> rib_70_elo1_b4321_26_cplx. tl_elo_b4321_26_rib1, no gene assigned.
- 11570 H2O + rib_70_elo1_b4321_26_cplx -> 11570 EF-G.GDP + 11570 EF-Tu.GDP + 1144 ala1_tRNA + 208 ala2_tRNA + 130 arg1_tRNA + 416 asn1_tRNA + 338 asp1_tRNA + 26 cysT_tRNA + 26 fmet_tRNA + 182 gln1_tRNA + 26 gln2_tRNA + 182 glu1_tRNA + 884 gly1_tRNA + 130 glyU_tRNA + 23140 H+ + 208 hisR_tRNA + 1274 ile1_tRNA + 26 ile2_tRNA + 1092 leu1_tRNA + 208 leu2_tRNA + 182 leuU_tRNA + 52 leuW_tRNA + 26 leuZ_tRNA + 364 lys1_tRNA + 598 met1_tRNA + 57980 mg2 + 520 phe1_tRNA + 23140 Phosphate + 312 pro1_tRNA + 26 pro2_tRNA + 52 proL_tRNA + 130 proM_tRNA + rib_70_elo2_b4321_26_cplx + 156 ser1_tRNA + 78 ser2_tRNA + 156 ser3_tRNA + 104 serT_tRNA + 130 serV_tRNA + 312 thr1_tRNA + 104 thr2_tRNA + 182 thr3_tRNA + 182 trpT_tRNA + 182 tyr1_tRNA + 884 val1_tRNA + 130 val2_tRNA + 234 val3_tRNA. tl_elo_b4321_26_rib2, no gene assigned.
- 4323 EF-G.GTP + 352 EF-Tu.GTP.ala1-tRNA + 33 EF-Tu.GTP.ala2-tRNA + 297 EF-Tu.GTP.arg1-tRNA + 154 EF-Tu.GTP.asn1-tRNA + 308 EF-Tu.GTP.asp1-tRNA + 33 EF-Tu.GTP.cysT-tRNA + 143 EF-Tu.GTP.gln1-tRNA + 374 EF-Tu.GTP.glu1-tRNA + 275 EF-Tu.GTP.gly1-tRNA + 143 EF-Tu.GTP.hisR-tRNA + 275 EF-Tu.GTP.ile1-tRNA + 242 EF-Tu.GTP.leu1-tRNA + 66 EF-Tu.GTP.leuU-tRNA + 11 EF-Tu.GTP.leuZ-tRNA + 220 EF-Tu.GTP.lys1-tRNA + 143 EF-Tu.GTP.met1-tRNA + 154 EF-Tu.GTP.phe1-tRNA + 143 EF-Tu.GTP.pro1-tRNA + 66 EF-Tu.GTP.proM-tRNA + 66 EF-Tu.GTP.ser1-tRNA + 22 EF-Tu.GTP.ser2-tRNA + 44 EF-Tu.GTP.serV-tRNA + 176 EF-Tu.GTP.thr1-tRNA + 55 EF-Tu.GTP.thr2-tRNA + 77 EF-Tu.GTP.trpT-tRNA + 132 EF-Tu.GTP.tyr1-tRNA + 143 EF-Tu.GTP.val1-tRNA + 55 EF-Tu.GTP.val2-tRNA + 121 EF-Tu.GTP.val3-tRNA + 21615 mg2 + rib_ini_b4322_11 -> rib_70_elo1_b4322_11_cplx. tl_elo_b4322_11_rib1, no gene assigned.
- 4312 H2O + rib_70_elo1_b4322_11_cplx -> 4312 EF-G.GDP + 4312 EF-Tu.GDP + 352 ala1_tRNA + 33 ala2_tRNA + 286 arg1_tRNA + 154 asn1_tRNA + 308 asp1_tRNA + 33 cysT_tRNA + 11 fmet_tRNA + 143 gln1_tRNA + 374 glu1_tRNA + 275 gly1_tRNA + 8624 H+ + 143 hisR_tRNA + 275 ile1_tRNA + 242 leu1_tRNA + 66 leuU_tRNA + 11 leuZ_tRNA + 220 lys1_tRNA + 143 met1_tRNA + 21615 mg2 + 154 phe1_tRNA + 8624 Phosphate + 143 pro1_tRNA + 66 proM_tRNA + rib_70_elo2_b4322_11_cplx + 66 ser1_tRNA + 22 ser2_tRNA + 44 serV_tRNA + 176 thr1_tRNA + 55 thr2_tRNA + 77 trpT_tRNA + 132 tyr1_tRNA + 143 val1_tRNA + 55 val2_tRNA + 121 val3_tRNA. tl_elo_b4322_11_rib2, no gene assigned.
- 393 EF-G.GTP + 32 EF-Tu.GTP.ala1-tRNA + 3 EF-Tu.GTP.ala2-tRNA + 27 EF-Tu.GTP.arg1-tRNA + 14 EF-Tu.GTP.asn1-tRNA + 28 EF-Tu.GTP.asp1-tRNA + 3 EF-Tu.GTP.cysT-tRNA + 13 EF-Tu.GTP.gln1-tRNA + 34 EF-Tu.GTP.glu1-tRNA + 25 EF-Tu.GTP.gly1-tRNA + 13 EF-Tu.GTP.hisR-tRNA + 25 EF-Tu.GTP.ile1-tRNA + 22 EF-Tu.GTP.leu1-tRNA + 6 EF-Tu.GTP.leuU-tRNA + EF-Tu.GTP.leuZ-tRNA + 20 EF-Tu.GTP.lys1-tRNA + 13 EF-Tu.GTP.met1-tRNA + 14 EF-Tu.GTP.phe1-tRNA + 13 EF-Tu.GTP.pro1-tRNA + 6 EF-Tu.GTP.proM-tRNA + 6 EF-Tu.GTP.ser1-tRNA + 2 EF-Tu.GTP.ser2-tRNA + 4 EF-Tu.GTP.serV-tRNA + 16 EF-Tu.GTP.thr1-tRNA + 5 EF-Tu.GTP.thr2-tRNA + 7 EF-Tu.GTP.trpT-tRNA + 12 EF-Tu.GTP.tyr1-tRNA + 13 EF-Tu.GTP.val1-tRNA + 5 EF-Tu.GTP.val2-tRNA + 11 EF-Tu.GTP.val3-tRNA + 1965 mg2 + rib_ini_b4322_1 -> rib_70_elo1_b4322_1_cplx. tl_elo_b4322_1_rib1, no gene assigned.
- 392 H2O + rib_70_elo1_b4322_1_cplx -> 392 EF-G.GDP + 392 EF-Tu.GDP + 32 ala1_tRNA + 3 ala2_tRNA + 26 arg1_tRNA + 14 asn1_tRNA + 28 asp1_tRNA + 3 cysT_tRNA + fmet_tRNA + 13 gln1_tRNA + 34 glu1_tRNA + 25 gly1_tRNA + 784 H+ + 13 hisR_tRNA + 25 ile1_tRNA + 22 leu1_tRNA + 6 leuU_tRNA + leuZ_tRNA + 20 lys1_tRNA + 13 met1_tRNA + 1965 mg2 + 14 phe1_tRNA + 784 Phosphate + 13 pro1_tRNA + 6 proM_tRNA + rib_70_elo2_b4322_1_cplx + 6 ser1_tRNA + 2 ser2_tRNA + 4 serV_tRNA + 16 thr1_tRNA + 5 thr2_tRNA + 7 trpT_tRNA + 12 tyr1_tRNA + 13 val1_tRNA + 5 val2_tRNA + 11 val3_tRNA. tl_elo_b4322_1_rib2, no gene assigned.
- 9039 EF-G.GTP + 736 EF-Tu.GTP.ala1-tRNA + 69 EF-Tu.GTP.ala2-tRNA + 621 EF-Tu.GTP.arg1-tRNA + 322 EF-Tu.GTP.asn1-tRNA + 644 EF-Tu.GTP.asp1-tRNA + 69 EF-Tu.GTP.cysT-tRNA + 299 EF-Tu.GTP.gln1-tRNA + 782 EF-Tu.GTP.glu1-tRNA + 575 EF-Tu.GTP.gly1-tRNA + 299 EF-Tu.GTP.hisR-tRNA + 575 EF-Tu.GTP.ile1-tRNA + 506 EF-Tu.GTP.leu1-tRNA + 138 EF-Tu.GTP.leuU-tRNA + 23 EF-Tu.GTP.leuZ-tRNA + 460 EF-Tu.GTP.lys1-tRNA + 299 EF-Tu.GTP.met1-tRNA + 322 EF-Tu.GTP.phe1-tRNA + 299 EF-Tu.GTP.pro1-tRNA + 138 EF-Tu.GTP.proM-tRNA + 138 EF-Tu.GTP.ser1-tRNA + 46 EF-Tu.GTP.ser2-tRNA + 92 EF-Tu.GTP.serV-tRNA + 368 EF-Tu.GTP.thr1-tRNA + 115 EF-Tu.GTP.thr2-tRNA + 161 EF-Tu.GTP.trpT-tRNA + 276 EF-Tu.GTP.tyr1-tRNA + 299 EF-Tu.GTP.val1-tRNA + 115 EF-Tu.GTP.val2-tRNA + 253 EF-Tu.GTP.val3-tRNA + 45195 mg2 + rib_ini_b4322_23 -> rib_70_elo1_b4322_23_cplx. tl_elo_b4322_23_rib1, no gene assigned.
- 9016 H2O + rib_70_elo1_b4322_23_cplx -> 9016 EF-G.GDP + 9016 EF-Tu.GDP + 736 ala1_tRNA + 69 ala2_tRNA + 598 arg1_tRNA + 322 asn1_tRNA + 644 asp1_tRNA + 69 cysT_tRNA + 23 fmet_tRNA + 299 gln1_tRNA + 782 glu1_tRNA + 575 gly1_tRNA + 18032 H+ + 299 hisR_tRNA + 575 ile1_tRNA + 506 leu1_tRNA + 138 leuU_tRNA + 23 leuZ_tRNA + 460 lys1_tRNA + 299 met1_tRNA + 45195 mg2 + 322 phe1_tRNA + 18032 Phosphate + 299 pro1_tRNA + 138 proM_tRNA + rib_70_elo2_b4322_23_cplx + 138 ser1_tRNA + 46 ser2_tRNA + 92 serV_tRNA + 368 thr1_tRNA + 115 thr2_tRNA + 161 trpT_tRNA + 276 tyr1_tRNA + 299 val1_tRNA + 115 val2_tRNA + 253 val3_tRNA. tl_elo_b4322_23_rib2, no gene assigned.
- 6790 EF-G.GTP + 630 EF-Tu.GTP.ala1-tRNA + 140 EF-Tu.GTP.ala2-tRNA + 364 EF-Tu.GTP.arg1-tRNA + 294 EF-Tu.GTP.asn1-tRNA + 406 EF-Tu.GTP.asp1-tRNA + 140 EF-Tu.GTP.cysT-tRNA + 280 EF-Tu.GTP.gln1-tRNA + 70 EF-Tu.GTP.gln2-tRNA + 420 EF-Tu.GTP.glu1-tRNA + 434 EF-Tu.GTP.gly1-tRNA + 42 EF-Tu.GTP.glyU-tRNA + 182 EF-Tu.GTP.hisR-tRNA + 322 EF-Tu.GTP.ile1-tRNA + 588 EF-Tu.GTP.leu1-tRNA + 28 EF-Tu.GTP.leu2-tRNA + 70 EF-Tu.GTP.leuU-tRNA + 14 EF-Tu.GTP.leuW-tRNA + 28 EF-Tu.GTP.leuZ-tRNA + 238 EF-Tu.GTP.lys1-tRNA + 196 EF-Tu.GTP.met1-tRNA + 182 EF-Tu.GTP.phe1-tRNA + 294 EF-Tu.GTP.pro1-tRNA + 42 EF-Tu.GTP.proM-tRNA + 28 EF-Tu.GTP.ser1-tRNA + 56 EF-Tu.GTP.ser2-tRNA + 28 EF-Tu.GTP.ser3-tRNA + 28 EF-Tu.GTP.serT-tRNA + 140 EF-Tu.GTP.serV-tRNA + 154 EF-Tu.GTP.thr1-tRNA + 56 EF-Tu.GTP.thr2-tRNA + 112 EF-Tu.GTP.thr3-tRNA + 14 EF-Tu.GTP.thrU-tRNA + 112 EF-Tu.GTP.trpT-tRNA + 182 EF-Tu.GTP.tyr1-tRNA + 252 EF-Tu.GTP.val1-tRNA + 84 EF-Tu.GTP.val2-tRNA + 140 EF-Tu.GTP.val3-tRNA + 33950 mg2 + rib_ini_b4323_14 -> rib_70_elo1_b4323_14_cplx. tl_elo_b4323_14_rib1, no gene assigned.
- 6776 H2O + rib_70_elo1_b4323_14_cplx -> 6776 EF-G.GDP + 6776 EF-Tu.GDP + 630 ala1_tRNA + 140 ala2_tRNA + 364 arg1_tRNA + 294 asn1_tRNA + 406 asp1_tRNA + 140 cysT_tRNA + 14 fmet_tRNA + 280 gln1_tRNA + 70 gln2_tRNA + 420 glu1_tRNA + 434 gly1_tRNA + 42 glyU_tRNA + 13552 H+ + 182 hisR_tRNA + 322 ile1_tRNA + 574 leu1_tRNA + 28 leu2_tRNA + 70 leuU_tRNA + 14 leuW_tRNA + 28 leuZ_tRNA + 238 lys1_tRNA + 196 met1_tRNA + 33950 mg2 + 182 phe1_tRNA + 13552 Phosphate + 294 pro1_tRNA + 42 proM_tRNA + rib_70_elo2_b4323_14_cplx + 28 ser1_tRNA + 56 ser2_tRNA + 28 ser3_tRNA + 28 serT_tRNA + 140 serV_tRNA + 154 thr1_tRNA + 56 thr2_tRNA + 112 thr3_tRNA + 14 thrU_tRNA + 112 trpT_tRNA + 182 tyr1_tRNA + 252 val1_tRNA + 84 val2_tRNA + 140 val3_tRNA. tl_elo_b4323_14_rib2, no gene assigned.
- 485 EF-G.GTP + 45 EF-Tu.GTP.ala1-tRNA + 10 EF-Tu.GTP.ala2-tRNA + 26 EF-Tu.GTP.arg1-tRNA + 21 EF-Tu.GTP.asn1-tRNA + 29 EF-Tu.GTP.asp1-tRNA + 10 EF-Tu.GTP.cysT-tRNA + 20 EF-Tu.GTP.gln1-tRNA + 5 EF-Tu.GTP.gln2-tRNA + 30 EF-Tu.GTP.glu1-tRNA + 31 EF-Tu.GTP.gly1-tRNA + 3 EF-Tu.GTP.glyU-tRNA + 13 EF-Tu.GTP.hisR-tRNA + 23 EF-Tu.GTP.ile1-tRNA + 42 EF-Tu.GTP.leu1-tRNA + 2 EF-Tu.GTP.leu2-tRNA + 5 EF-Tu.GTP.leuU-tRNA + EF-Tu.GTP.leuW-tRNA + 2 EF-Tu.GTP.leuZ-tRNA + 17 EF-Tu.GTP.lys1-tRNA + 14 EF-Tu.GTP.met1-tRNA + 13 EF-Tu.GTP.phe1-tRNA + 21 EF-Tu.GTP.pro1-tRNA + 3 EF-Tu.GTP.proM-tRNA + 2 EF-Tu.GTP.ser1-tRNA + 4 EF-Tu.GTP.ser2-tRNA + 2 EF-Tu.GTP.ser3-tRNA + 2 EF-Tu.GTP.serT-tRNA + 10 EF-Tu.GTP.serV-tRNA + 11 EF-Tu.GTP.thr1-tRNA + 4 EF-Tu.GTP.thr2-tRNA + 8 EF-Tu.GTP.thr3-tRNA + EF-Tu.GTP.thrU-tRNA + 8 EF-Tu.GTP.trpT-tRNA + 13 EF-Tu.GTP.tyr1-tRNA + 18 EF-Tu.GTP.val1-tRNA + 6 EF-Tu.GTP.val2-tRNA + 10 EF-Tu.GTP.val3-tRNA + 2425 mg2 + rib_ini_b4323_1 -> rib_70_elo1_b4323_1_cplx. tl_elo_b4323_1_rib1, no gene assigned.
- 484 H2O + rib_70_elo1_b4323_1_cplx -> 484 EF-G.GDP + 484 EF-Tu.GDP + 45 ala1_tRNA + 10 ala2_tRNA + 26 arg1_tRNA + 21 asn1_tRNA + 29 asp1_tRNA + 10 cysT_tRNA + fmet_tRNA + 20 gln1_tRNA + 5 gln2_tRNA + 30 glu1_tRNA + 31 gly1_tRNA + 3 glyU_tRNA + 968 H+ + 13 hisR_tRNA + 23 ile1_tRNA + 41 leu1_tRNA + 2 leu2_tRNA + 5 leuU_tRNA + leuW_tRNA + 2 leuZ_tRNA + 17 lys1_tRNA + 14 met1_tRNA + 2425 mg2 + 13 phe1_tRNA + 968 Phosphate + 21 pro1_tRNA + 3 proM_tRNA + rib_70_elo2_b4323_1_cplx + 2 ser1_tRNA + 4 ser2_tRNA + 2 ser3_tRNA + 2 serT_tRNA + 10 serV_tRNA + 11 thr1_tRNA + 4 thr2_tRNA + 8 thr3_tRNA + thrU_tRNA + 8 trpT_tRNA + 13 tyr1_tRNA + 18 val1_tRNA + 6 val2_tRNA + 10 val3_tRNA. tl_elo_b4323_1_rib2, no gene assigned.
- 13580 EF-G.GTP + 1260 EF-Tu.GTP.ala1-tRNA + 280 EF-Tu.GTP.ala2-tRNA + 728 EF-Tu.GTP.arg1-tRNA + 588 EF-Tu.GTP.asn1-tRNA + 812 EF-Tu.GTP.asp1-tRNA + 280 EF-Tu.GTP.cysT-tRNA + 560 EF-Tu.GTP.gln1-tRNA + 140 EF-Tu.GTP.gln2-tRNA + 840 EF-Tu.GTP.glu1-tRNA + 868 EF-Tu.GTP.gly1-tRNA + 84 EF-Tu.GTP.glyU-tRNA + 364 EF-Tu.GTP.hisR-tRNA + 644 EF-Tu.GTP.ile1-tRNA + 1176 EF-Tu.GTP.leu1-tRNA + 56 EF-Tu.GTP.leu2-tRNA + 140 EF-Tu.GTP.leuU-tRNA + 28 EF-Tu.GTP.leuW-tRNA + 56 EF-Tu.GTP.leuZ-tRNA + 476 EF-Tu.GTP.lys1-tRNA + 392 EF-Tu.GTP.met1-tRNA + 364 EF-Tu.GTP.phe1-tRNA + 588 EF-Tu.GTP.pro1-tRNA + 84 EF-Tu.GTP.proM-tRNA + 56 EF-Tu.GTP.ser1-tRNA + 112 EF-Tu.GTP.ser2-tRNA + 56 EF-Tu.GTP.ser3-tRNA + 56 EF-Tu.GTP.serT-tRNA + 280 EF-Tu.GTP.serV-tRNA + 308 EF-Tu.GTP.thr1-tRNA + 112 EF-Tu.GTP.thr2-tRNA + 224 EF-Tu.GTP.thr3-tRNA + 28 EF-Tu.GTP.thrU-tRNA + 224 EF-Tu.GTP.trpT-tRNA + 364 EF-Tu.GTP.tyr1-tRNA + 504 EF-Tu.GTP.val1-tRNA + 168 EF-Tu.GTP.val2-tRNA + 280 EF-Tu.GTP.val3-tRNA + 67900 mg2 + rib_ini_b4323_28 -> rib_70_elo1_b4323_28_cplx. tl_elo_b4323_28_rib1, no gene assigned.
- 13552 H2O + rib_70_elo1_b4323_28_cplx -> 13552 EF-G.GDP + 13552 EF-Tu.GDP + 1260 ala1_tRNA + 280 ala2_tRNA + 728 arg1_tRNA + 588 asn1_tRNA + 812 asp1_tRNA + 280 cysT_tRNA + 28 fmet_tRNA + 560 gln1_tRNA + 140 gln2_tRNA + 840 glu1_tRNA + 868 gly1_tRNA + 84 glyU_tRNA + 27104 H+ + 364 hisR_tRNA + 644 ile1_tRNA + 1148 leu1_tRNA + 56 leu2_tRNA + 140 leuU_tRNA + 28 leuW_tRNA + 56 leuZ_tRNA + 476 lys1_tRNA + 392 met1_tRNA + 67900 mg2 + 364 phe1_tRNA + 27104 Phosphate + 588 pro1_tRNA + 84 proM_tRNA + rib_70_elo2_b4323_28_cplx + 56 ser1_tRNA + 112 ser2_tRNA + 56 ser3_tRNA + 56 serT_tRNA + 280 serV_tRNA + 308 thr1_tRNA + 112 thr2_tRNA + 224 thr3_tRNA + 28 thrU_tRNA + 224 trpT_tRNA + 364 tyr1_tRNA + 504 val1_tRNA + 168 val2_tRNA + 280 val3_tRNA. tl_elo_b4323_28_rib2, no gene assigned.
- 5876 EF-G.GTP + 416 EF-Tu.GTP.ala1-tRNA + 208 EF-Tu.GTP.ala2-tRNA + 312 EF-Tu.GTP.arg1-tRNA + 221 EF-Tu.GTP.asn1-tRNA + 156 EF-Tu.GTP.asp1-tRNA + 117 EF-Tu.GTP.cysT-tRNA + 52 EF-Tu.GTP.gln1-tRNA + 78 EF-Tu.GTP.gln2-tRNA + 143 EF-Tu.GTP.glu1-tRNA + 273 EF-Tu.GTP.gly1-tRNA + 104 EF-Tu.GTP.glyT-tRNA + 143 EF-Tu.GTP.glyU-tRNA + 65 EF-Tu.GTP.hisR-tRNA + 481 EF-Tu.GTP.ile1-tRNA + 13 EF-Tu.GTP.ile2-tRNA + 312 EF-Tu.GTP.leu1-tRNA + 91 EF-Tu.GTP.leu2-tRNA + 130 EF-Tu.GTP.leuU-tRNA + 26 EF-Tu.GTP.leuW-tRNA + 78 EF-Tu.GTP.leuZ-tRNA + 130 EF-Tu.GTP.lys1-tRNA + 299 EF-Tu.GTP.met1-tRNA + 377 EF-Tu.GTP.phe1-tRNA + 104 EF-Tu.GTP.pro1-tRNA + 39 EF-Tu.GTP.pro2-tRNA + 13 EF-Tu.GTP.proL-tRNA + 117 EF-Tu.GTP.proM-tRNA + 39 EF-Tu.GTP.ser1-tRNA + 91 EF-Tu.GTP.ser2-tRNA + 65 EF-Tu.GTP.ser3-tRNA + 52 EF-Tu.GTP.serT-tRNA + 156 EF-Tu.GTP.serV-tRNA + 143 EF-Tu.GTP.thr1-tRNA + 65 EF-Tu.GTP.thr2-tRNA + 52 EF-Tu.GTP.thr3-tRNA + 78 EF-Tu.GTP.thrU-tRNA + 130 EF-Tu.GTP.trpT-tRNA + 143 EF-Tu.GTP.tyr1-tRNA + 182 EF-Tu.GTP.val1-tRNA + 78 EF-Tu.GTP.val2-tRNA + 104 EF-Tu.GTP.val3-tRNA + 29380 mg2 + rib_ini_b4356_13 -> rib_70_elo1_b4356_13_cplx. tl_elo_b4356_13_rib1, no gene assigned.
- 5863 H2O + rib_70_elo1_b4356_13_cplx -> 5863 EF-G.GDP + 5863 EF-Tu.GDP + 416 ala1_tRNA + 208 ala2_tRNA + 312 arg1_tRNA + 221 asn1_tRNA + 143 asp1_tRNA + 117 cysT_tRNA + 13 fmet_tRNA + 52 gln1_tRNA + 78 gln2_tRNA + 143 glu1_tRNA + 273 gly1_tRNA + 104 glyT_tRNA + 143 glyU_tRNA + 11726 H+ + 65 hisR_tRNA + 481 ile1_tRNA + 13 ile2_tRNA + 312 leu1_tRNA + 91 leu2_tRNA + 130 leuU_tRNA + 26 leuW_tRNA + 78 leuZ_tRNA + 130 lys1_tRNA + 299 met1_tRNA + 29380 mg2 + 377 phe1_tRNA + 11726 Phosphate + 104 pro1_tRNA + 39 pro2_tRNA + 13 proL_tRNA + 117 proM_tRNA + rib_70_elo2_b4356_13_cplx + 39 ser1_tRNA + 91 ser2_tRNA + 65 ser3_tRNA + 52 serT_tRNA + 156 serV_tRNA + 143 thr1_tRNA + 65 thr2_tRNA + 52 thr3_tRNA + 78 thrU_tRNA + 130 trpT_tRNA + 143 tyr1_tRNA + 182 val1_tRNA + 78 val2_tRNA + 104 val3_tRNA. tl_elo_b4356_13_rib2, no gene assigned.
- 452 EF-G.GTP + 32 EF-Tu.GTP.ala1-tRNA + 16 EF-Tu.GTP.ala2-tRNA + 24 EF-Tu.GTP.arg1-tRNA + 17 EF-Tu.GTP.asn1-tRNA + 12 EF-Tu.GTP.asp1-tRNA + 9 EF-Tu.GTP.cysT-tRNA + 4 EF-Tu.GTP.gln1-tRNA + 6 EF-Tu.GTP.gln2-tRNA + 11 EF-Tu.GTP.glu1-tRNA + 21 EF-Tu.GTP.gly1-tRNA + 8 EF-Tu.GTP.glyT-tRNA + 11 EF-Tu.GTP.glyU-tRNA + 5 EF-Tu.GTP.hisR-tRNA + 37 EF-Tu.GTP.ile1-tRNA + EF-Tu.GTP.ile2-tRNA + 24 EF-Tu.GTP.leu1-tRNA + 7 EF-Tu.GTP.leu2-tRNA + 10 EF-Tu.GTP.leuU-tRNA + 2 EF-Tu.GTP.leuW-tRNA + 6 EF-Tu.GTP.leuZ-tRNA + 10 EF-Tu.GTP.lys1-tRNA + 23 EF-Tu.GTP.met1-tRNA + 29 EF-Tu.GTP.phe1-tRNA + 8 EF-Tu.GTP.pro1-tRNA + 3 EF-Tu.GTP.pro2-tRNA + EF-Tu.GTP.proL-tRNA + 9 EF-Tu.GTP.proM-tRNA + 3 EF-Tu.GTP.ser1-tRNA + 7 EF-Tu.GTP.ser2-tRNA + 5 EF-Tu.GTP.ser3-tRNA + 4 EF-Tu.GTP.serT-tRNA + 12 EF-Tu.GTP.serV-tRNA + 11 EF-Tu.GTP.thr1-tRNA + 5 EF-Tu.GTP.thr2-tRNA + 4 EF-Tu.GTP.thr3-tRNA + 6 EF-Tu.GTP.thrU-tRNA + 10 EF-Tu.GTP.trpT-tRNA + 11 EF-Tu.GTP.tyr1-tRNA + 14 EF-Tu.GTP.val1-tRNA + 6 EF-Tu.GTP.val2-tRNA + 8 EF-Tu.GTP.val3-tRNA + 2260 mg2 + rib_ini_b4356_1 -> rib_70_elo1_b4356_1_cplx. tl_elo_b4356_1_rib1, no gene assigned.
- 451 H2O + rib_70_elo1_b4356_1_cplx -> 451 EF-G.GDP + 451 EF-Tu.GDP + 32 ala1_tRNA + 16 ala2_tRNA + 24 arg1_tRNA + 17 asn1_tRNA + 11 asp1_tRNA + 9 cysT_tRNA + fmet_tRNA + 4 gln1_tRNA + 6 gln2_tRNA + 11 glu1_tRNA + 21 gly1_tRNA + 8 glyT_tRNA + 11 glyU_tRNA + 902 H+ + 5 hisR_tRNA + 37 ile1_tRNA + ile2_tRNA + 24 leu1_tRNA + 7 leu2_tRNA + 10 leuU_tRNA + 2 leuW_tRNA + 6 leuZ_tRNA + 10 lys1_tRNA + 23 met1_tRNA + 2260 mg2 + 29 phe1_tRNA + 902 Phosphate + 8 pro1_tRNA + 3 pro2_tRNA + proL_tRNA + 9 proM_tRNA + rib_70_elo2_b4356_1_cplx + 3 ser1_tRNA + 7 ser2_tRNA + 5 ser3_tRNA + 4 serT_tRNA + 12 serV_tRNA + 11 thr1_tRNA + 5 thr2_tRNA + 4 thr3_tRNA + 6 thrU_tRNA + 10 trpT_tRNA + 11 tyr1_tRNA + 14 val1_tRNA + 6 val2_tRNA + 8 val3_tRNA. tl_elo_b4356_1_rib2, no gene assigned.